Transport [c, erm] in Saccharomyces cerevisiae S288C
Subsystem of Model Exported from COBRA Toolbox (hongzhonglu/yeast_GEM_multi_omics_analysis), a genome-scale metabolic model of Saccharomyces cerevisiae S288C. It holds 72 reactions and 3 genes.

1. laurate transport, cytoplasm-ER membrane (r_3508)
   laurate (s_1065) ⇌ laurate (s_2832)  (cytoplasm)

2. myristate transport, cytoplasm-ER membrane (r_3509)
   myristate (s_1161) ⇌ myristate (s_2835)  (cytoplasm)

3. palmitate transport, cytoplasm-ER membrane (r_3510)
   palmitate (s_1286) ⇌ palmitate (s_2836)  (cytoplasm)

4. palmitoleate transport, cytoplasm-ER membrane (r_3511)
   palmitoleate (s_1293) ⇌ palmitoleate (s_2837)  (cytoplasm)

5. stearate transport, cytoplasm-ER membrane (r_3512)
   stearate (s_1449) ⇌ stearate (s_2838)  (cytoplasm)

6. oleate transport, cytoplasm-ER membrane (r_3513)
   oleate (s_1260) ⇌ oleate (s_2839)  (cytoplasm)

7. malonyl-CoA transport, cytoplasm-ER membrane (r_3514)
   malonyl-CoA (s_1101) ⇌ malonyl-CoA (s_2782)  (cytoplasm)

8. lauroyl-CoA transport, cytoplasm-ER membrane (r_3515)
   lauroyl-CoA (s_1073) ⇌ lauroyl-CoA (s_2781)  (cytoplasm)

9. myristoyl-CoA transport, cytoplasm-ER membrane (r_3516)
   myristoyl-CoA (s_1176) ⇌ myristoyl-CoA (s_2787)  (cytoplasm)

10. palmitoyl-CoA transport, cytoplasm-ER membrane (r_3517)
   palmitoyl-CoA (s_1302) ⇌ palmitoyl-CoA (s_2789)  (cytoplasm)

11. palmitoleoyl-CoA transport, cytoplasm-ER membrane (r_3518)
   palmitoleoyl-CoA(4-) (s_2877) ⇌ palmitoleoyl-CoA(4-) (s_2819)  (cytoplasm)

12. stearoyl-CoA transport, cytoplasm-ER membrane (r_3519)
   stearoyl-CoA (s_1454) ⇌ stearoyl-CoA (s_2791)  (cytoplasm)

13. oleoyl-CoA transport, cytoplasm-ER membrane (r_3520)
   oleoyl-CoA (s_1262) ⇌ oleoyl-CoA (s_2821)  (cytoplasm)

14. icosanoyl-CoA transport, cytoplasm-ER membrane (r_3521)
   icosanoyl-CoA (s_2878) ⇌ icosanoyl-CoA (s_2793)  (cytoplasm)

15. docosanoyl-CoA transport, cytoplasm-ER membrane (r_3522)
   docosanoyl-CoA (s_2880) ⇌ docosanoyl-CoA (s_2795)  (cytoplasm)

16. tetracosanoyl-CoA transport, cytoplasm-ER membrane (r_3523)
   tetracosanoyl-CoA (s_1479) ⇌ tetracosanoyl-CoA (s_2797)  (cytoplasm)

17. hexacosanoyl-CoA transport, cytoplasm-ER membrane (r_3524)
   hexacosanoyl-CoA (s_0816) ⇌ hexacosanoyl-CoA (s_2816)  (cytoplasm)

18. H+ transport, cytoplasm-ER membrane (r_3525)
   H+ (s_0794) ⇌ H+ (s_2783)  (cytoplasm)

19. H2O transport, cytoplasm-ER membrane (r_3526)
   H2O (s_0803) ⇌ H2O (s_2808)  (cytoplasm)
   Genes: AQY2 [YLL052C] or AQY1 [YPR192W]

20. CO2 transport, cytoplasm-ER membrane (r_3527)
   carbon dioxide (s_0456) ⇌ carbon dioxide (s_2784)  (cytoplasm)

21. coenzyme A transport, cytoplasm-ER membrane (r_3528)
   coenzyme A (s_0529) ⇌ coenzyme A (s_2785)  (cytoplasm)

22. NADPH transport, cytoplasm-ER membrane (r_3529)
   NADPH (s_1212) ⇌ NADPH (s_2799)  (cytoplasm)

23. NADP(+) transport, cytoplasm-ER membrane (r_3530)
   NADP(+) (s_1207) ⇌ NADP(+) (s_2800)  (cytoplasm)

24. O2 transport, cytoplasm-ER membrane (r_3531)
   oxygen (s_1275) ⇌ oxygen (s_2817)  (cytoplasm)

25. NADH transport, cytoplasm-ER membrane (r_3532)
   NADH (s_1203) ⇌ NADH (s_2818)  (cytoplasm)

26. NAD transport, cytoplasm-ER membrane (r_3533)
   NAD (s_1198) ⇌ NAD (s_2820)  (cytoplasm)

27. glycerol 3-phosphate transport, cytoplasm-ER membrane (r_3534)
   glycerol 3-phosphate (s_0767) ⇌ glycerol 3-phosphate (s_2934)  (cytoplasm)

28. dihydroxyacetone phosphate transport, cytoplasm-ER membrane (r_3535)
   dihydroxyacetone phosphate (s_0629) ⇌ dihydroxyacetone phosphate (s_2939)  (cytoplasm)

29. diphosphate transport, cytoplasm-ER membrane (r_3536)
   diphosphate (s_0633) ⇌ diphosphate (s_2834)  (cytoplasm)

30. phosphate transport, cytoplasm-ER membrane (r_3537)
   phosphate (s_1322) ⇌ phosphate (s_2966)  (cytoplasm)

31. CTP transport, cytoplasm-ER membrane (r_3538)
   CTP (s_0539) ⇌ CTP (s_3083)  (cytoplasm)

32. CDP transport, cytoplasm-ER membrane (r_3539)
   CDP (s_0467) ⇌ CDP (s_3215)  (cytoplasm)

33. CMP transport, cytoplasm-ER membrane (r_3540)
   CMP (s_0526) ⇌ CMP (s_3108)  (cytoplasm)

34. CDP-ethanolamine transport, cytoplasm-ER membrane (r_3541)
   CDP-ethanolamine (s_0474) ⇌ CDP-ethanolamine (s_3216)  (cytoplasm)

35. CDP-choline transport, cytoplasm-ER membrane (r_3542)
   CDP-choline (s_0469) ⇌ CDP-choline (s_3217)  (cytoplasm)

36. ATP transport, cytoplasm-ER membrane (r_3543)
   ATP (s_0434) ⇌ ATP (s_2831)  (cytoplasm)

37. AMP transport, cytoplasm-ER membrane (r_3544)
   AMP (s_0423) ⇌ AMP (s_2833)  (cytoplasm)

38. L-serine transport, cytoplasm-ER membrane (r_3545)
   L-serine (s_1039) ⇌ L-serine (s_3107)  (cytoplasm)
   Genes: GAP1 [YKR039W]

39. myo-inositol transport, cytoplasm-ER membrane (r_3546)
   myo-inositol (s_1153) ⇌ myo-inositol (s_3117)  (cytoplasm)

40. S-adenosyl-L-methionine transport, cytoplasm-ER membrane (r_3547)
   S-adenosyl-L-methionine (s_1416) ⇌ S-adenosyl-L-methionine (s_3182)  (cytoplasm)

41. S-adenosyl-L-homocysteine transport, cytoplasm-ER membrane (r_3548)
   S-adenosyl-L-homocysteine (s_1413) ⇌ S-adenosyl-L-homocysteine (s_3183)  (cytoplasm)

42. episterol transport, cytoplasm-ER membrane (r_3549)
   episterol (s_0657) ⇌ episterol (s_3432)  (cytoplasm)

43. fecosterol transport, cytoplasm-ER membrane (r_3550)
   fecosterol (s_0700) ⇌ fecosterol (s_3435)  (cytoplasm)

44. lanosterol transport, cytoplasm-ER membrane (r_3551)
   lanosterol (s_1059) ⇌ lanosterol (s_3438)  (cytoplasm)

45. ergosterol transport, cytoplasm-ER membrane (r_3552)
   ergosterol (s_0666) ⇌ ergosterol (s_3441)  (cytoplasm)

46. zymosterol transport, cytoplasm-ER membrane (r_3553)
   zymosterol (s_1569) ⇌ zymosterol (s_3444)  (cytoplasm)

47. diglyceride (1-16:0, 2-16:1) transport, cytoplasm-ER membrane (r_3554)
   diglyceride (1-16:0, 2-16:1) (s_3497) ⇌ diglyceride (1-16:0, 2-16:1) (s_2967)  (cytoplasm)

48. diglyceride (1-16:1, 2-16:1) transport, cytoplasm-ER membrane (r_3555)
   diglyceride (1-16:1, 2-16:1) (s_3500) ⇌ diglyceride (1-16:1, 2-16:1) (s_2969)  (cytoplasm)

49. diglyceride (1-18:0, 2-16:1) transport, cytoplasm-ER membrane (r_3556)
   diglyceride (1-18:0, 2-16:1) (s_3502) ⇌ diglyceride (1-18:0, 2-16:1) (s_2971)  (cytoplasm)

50. diglyceride (1-18:1, 2-16:1) transport, cytoplasm-ER membrane (r_3557)
   diglyceride (1-18:1, 2-16:1) (s_3504) ⇌ diglyceride (1-18:1, 2-16:1) (s_2973)  (cytoplasm)

51. diglyceride (1-16:0, 2-18:1) transport, cytoplasm-ER membrane (r_3558)
   diglyceride (1-16:0, 2-18:1) (s_3506) ⇌ diglyceride (1-16:0, 2-18:1) (s_2968)  (cytoplasm)

52. diglyceride (1-16:1, 2-18:1) transport, cytoplasm-ER membrane (r_3559)
   diglyceride (1-16:1, 2-18:1) (s_3508) ⇌ diglyceride (1-16:1, 2-18:1) (s_2970)  (cytoplasm)

53. diglyceride (1-18:0, 2-18:1) transport, cytoplasm-ER membrane (r_3560)
   diglyceride (1-18:0, 2-18:1) (s_3510) ⇌ diglyceride (1-18:0, 2-18:1) (s_2972)  (cytoplasm)

54. diglyceride (1-18:1, 2-18:1) transport, cytoplasm-ER membrane (r_3561)
   diglyceride (1-18:1, 2-18:1) (s_3512) ⇌ diglyceride (1-18:1, 2-18:1) (s_2974)  (cytoplasm)

55. 1-phosphatidyl-1D-myo-inositol (1-16:0, 2-16:1) transport, cytoplasm-ER membrane (r_3562)
   1-phosphatidyl-1D-myo-inositol (1-16:0, 2-16:1) (s_3545) ⇌ 1-phosphatidyl-1D-myo-inositol (1-16:0, 2-16:1) (s_3118)  (cytoplasm)

56. 1-phosphatidyl-1D-myo-inositol (1-16:1, 2-16:1) transport, cytoplasm-ER membrane (r_3563)
   1-phosphatidyl-1D-myo-inositol (1-16:1, 2-16:1) (s_3547) ⇌ 1-phosphatidyl-1D-myo-inositol (1-16:1, 2-16:1) (s_3119)  (cytoplasm)

57. 1-phosphatidyl-1D-myo-inositol (1-18:0, 2-16:1) transport, cytoplasm-ER membrane (r_3564)
   1-phosphatidyl-1D-myo-inositol (1-18:0, 2-16:1) (s_3549) ⇌ 1-phosphatidyl-1D-myo-inositol (1-18:0, 2-16:1) (s_3120)  (cytoplasm)

58. 1-phosphatidyl-1D-myo-inositol (1-18:1, 2-16:1) transport, cytoplasm-ER membrane (r_3565)
   1-phosphatidyl-1D-myo-inositol (1-18:1, 2-16:1) (s_3551) ⇌ 1-phosphatidyl-1D-myo-inositol (1-18:1, 2-16:1) (s_3121)  (cytoplasm)

59. 1-phosphatidyl-1D-myo-inositol (1-16:0, 2-18:1) transport, cytoplasm-ER membrane (r_3566)
   1-phosphatidyl-1D-myo-inositol (1-16:0, 2-18:1) (s_3553) ⇌ 1-phosphatidyl-1D-myo-inositol (1-16:0, 2-18:1) (s_3122)  (cytoplasm)

60. 1-phosphatidyl-1D-myo-inositol (1-16:1, 2-18:1) transport, cytoplasm-ER membrane (r_3567)
   1-phosphatidyl-1D-myo-inositol (1-16:1, 2-18:1) (s_3555) ⇌ 1-phosphatidyl-1D-myo-inositol (1-16:1, 2-18:1) (s_3123)  (cytoplasm)

61. 1-phosphatidyl-1D-myo-inositol (1-18:0, 2-18:1) transport, cytoplasm-ER membrane (r_3568)
   1-phosphatidyl-1D-myo-inositol (1-18:0, 2-18:1) (s_3557) ⇌ 1-phosphatidyl-1D-myo-inositol (1-18:0, 2-18:1) (s_3124)  (cytoplasm)

62. 1-phosphatidyl-1D-myo-inositol (1-18:1, 2-18:1) transport, cytoplasm-ER membrane (r_3569)
   1-phosphatidyl-1D-myo-inositol (1-18:1, 2-18:1) (s_3559) ⇌ 1-phosphatidyl-1D-myo-inositol (1-18:1, 2-18:1) (s_3125)  (cytoplasm)

63. sn-glycero-3-phosphocholine transport, ER membrane-cytoplasm (r_3570)
   sn-glycero-3-phosphocholine (s_3447) ⇌ sn-glycero-3-phosphocholine (s_1433)  (cytoplasm)

64. ergosterol ester transport, ER membrane-cytoplasm (r_3973)
   ergosterol ester backbone (s_3709) ⇌ ergosterol ester backbone (s_0672)  (cytoplasm)
   Note: pseudo-reaction part of the SLIMEr formalism (PR #112); units in mg/gDWh

65. phosphatidyl-L-serine transport, ER membrane-cytoplasm (r_3987)
   phosphatidyl-L-serine backbone (s_3710) ⇌ phosphatidyl-L-serine backbone (s_1337)  (cytoplasm)
   Note: pseudo-reaction part of the SLIMEr formalism (PR #112); units in mg/gDWh

66. phosphatidylcholine transport, ER membrane-cytoplasm (r_3996)
   phosphatidylcholine backbone (s_3711) ⇌ phosphatidylcholine backbone (s_1346)  (cytoplasm)
   Note: pseudo-reaction part of the SLIMEr formalism (PR #112); units in mg/gDWh

67. phosphatidylethanolamine transport, ER membrane-cytoplasm (r_4005)
   phosphatidylethanolamine backbone (s_3712) ⇌ phosphatidylethanolamine backbone (s_1351)  (cytoplasm)
   Note: pseudo-reaction part of the SLIMEr formalism (PR #112); units in mg/gDWh

68. triglyceride transport, ER membrane-cytoplasm (r_4038)
   triglyceride backbone (s_3713) ⇌ triglyceride backbone (s_1524)  (cytoplasm)
   Note: pseudo-reaction part of the SLIMEr formalism (PR #112); units in mg/gDWh

69. phosphatidate transport (r_4057)
   phosphatidate backbone (s_3730) → phosphatidate backbone (s_3731)  (cytoplasm)
   Note: pseudo-reaction part of the SLIMEr formalism (PR #112); units in mg/gDWh

70. diglyceride transport (r_4058)
   diglyceride backbone (s_3732) → diglyceride backbone (s_3733)  (cytoplasm)
   Note: pseudo-reaction part of the SLIMEr formalism (PR #112); units in mg/gDWh

71. sn-2-acyl-1-lysophosphatidylinositol transport (r_4059)
   sn-2-acyl-1-lysophosphatidylinositol backbone (s_3734) → sn-2-acyl-1-lysophosphatidylinositol backbone (s_3735)  (cytoplasm)
   Note: pseudo-reaction part of the SLIMEr formalism (PR #112); units in mg/gDWh

72. ATP transport (r_4624)
   ATP (s_0434) + ADP (s_3987) ⇌ ADP (s_0394) + ATP (s_2831)  (cytoplasm)

Genes: AQY2, AQY1, GAP1